Model Exported from COBRA Toolbox (emilpaulitz/PCM): MetaCyc:L-isoleucine biosynthesis I (from threonine)
Organism: an organism or community that the file does not name
3 reactions and 7 genes.

- alpha-Ketoglutarate, 2-Oxoglutarate + H+, proton + L-Isoleucine <-> Glutamate + (S)-3-Methyl-2-oxopentanoic acid in the chloroplast. L-Isoleucine:2-oxoglutarate aminotransferase (EC 2.6.1.42), encoded by TAV2_LOCUS15930 or lcl_OU466858.1_prot_CAH2043290.1_157 or lcl_OU466861.1_prot_CAH2064607.1_1090.
- (R)-2,3-Dihydroxy-3-methylpentanoate -> H2O, water + (S)-3-Methyl-2-oxopentanoic acid in the chloroplast. (R)-2,3-Dihydroxy-3-methylpentanoate hydro-lyase (EC 4.2.1.9), encoded by TAV2_LOCUS10062 or lcl_OU466859.2_prot_CAH2052802.1_1067.
- Pyruvate + 2 H+, proton + 2-Oxobutanoate -> CO2, carbon dioxide + (S)-2-Aceto-2-hydroxybutanoate in the chloroplast. pyruvate:2-oxobutanoate acetaldehydetransferase (decarboxylating) (EC 2.2.1.6), encoded by TAV2_LOCUS16083 or lcl_OU466861.1_prot_CAH2064828.1_1201.